AAA028G02 (celawson87/reverseEcology): Amino sugar and nucleotide sugar metabolism
Organism: an organism or community that the file does not name
7 reactions and 8 genes.
The model file names no subsystems; reactions are grouped by the subsystem or pathway that their identifiers have in BiGG, VMH, KEGG or MetaCyc, so a group may be only a fragment of its pathway.

1. Acetyl-CoA:D-glucosamine-1-phosphate N-acetyltransferase (rxn03638_c), EC 2.3.1.157
   Acetyl-CoA + D-Glucosamine1-phosphate -> CoA + H+ + N-Acetyl-D-glucosamine1-phosphate  (cytosol)
   Genes: AAA028G02_CDS_1803 and AAA028G02_CDS_1803

2. UTP:N-acetyl-alpha-D-glucosamine-1-phosphate uridylyltransferase (rxn00293_c), EC 2.7.7.23
   UTP + N-Acetyl-D-glucosamine1-phosphate <-> PPi + UDP-N-acetylglucosamine  (cytosol)
   Genes: AAA028G02_CDS_1803 and AAA028G02_CDS_1803

3. UDP-N-acetyl-D-glucosamine 4-epimerase (rxn00295_c), EC 5.1.3.2, 5.1.3.7
   UDP-N-acetylglucosamine <-> UDP-N-acetyl-D-galactosamine  (cytosol)
   Genes: AAA028G02_CDS_1351 or AAA028G02_CDS_1353 or AAA028G02_CDS_2026

4. D-Glucosamine 1-phosphate 1,6-phosphomutase (rxn01485_c), EC 5.4.2.10
   D-Glucosamine1-phosphate <-> D-Glucosamine phosphate  (cytosol)
   Genes: AAA028G02_CDS_2542

5. D-Glucosamine-6-phosphate ketol-isomerase(deaminating) (rxn00552_c), EC 3.5.99.6
   H2O + D-Glucosamine phosphate -> NH3 + D-fructose-6-phosphate  (cytosol)
   Genes: AAA028G02_CDS_1707

6. N-Acetyl-D-glucosamine-6-phosphate amidohydrolase (rxn01484_c), EC 3.5.1.25
   H2O + N-Acetyl-D-glucosamine 6-phosphate <-> Acetate + D-Glucosamine phosphate  (cytosol)
   Genes: AAA028G02_CDS_1619

7. UDP-N-acetylmuramate:NADP+ oxidoreductase (rxn02285_c), EC 1.1.1.158, 1.3.1.98
   NADP + UDP-MurNAc <-> NADPH + H+ + UDP-N-acetylglucosamine enolpyruvate  (cytosol)
   Genes: AAA028G02_CDS_2450

Genes: AAA028G02_CDS_1803, AAA028G02_CDS_1351, AAA028G02_CDS_1353, AAA028G02_CDS_2026, AAA028G02_CDS_2542, AAA028G02_CDS_1707, AAA028G02_CDS_1619, AAA028G02_CDS_2450